The Consensus Genome-Scale Metabolic Model of Yeast (hongzhonglu/digital_cell_course): Vitamin b6 metabolism
Organism: Saccharomyces cerevisiae S288C
8 reactions and 5 genes.

- 4-(phosphonooxy)-L-threonine + H2O -> 4-hydroxy-L-threonine + phosphate in the cytoplasm. 4-hydroxy-L-threonine synthase (EC 4.2.3.1), encoded by THR4 [YCR053W]. PMID 8082795.
- H2O + oxygen + pyridoxamine 5'-phosphate -> ammonium + hydrogen peroxide + pyridoxal 5'-phosphate in the cytoplasm. pyridoxamine 5'-phosphate oxidase (EC 1.4.3.5), encoded by PDX3 [YBR035C].
- D-ribulose 5-phosphate + glyceraldehyde 3-phosphate + L-glutamine <-> H+ + 3 H2O + L-glutamate + phosphate + pyridoxal 5'-phosphate in the cytoplasm. D-ribulose 5-phosphate,D-glyceraldehyde 3-phosphate pyridoxal 5-phosphate-lyase (EC 4.3.3.6, 3.5.1.2), encoded by SNZ3 [YFL059W] or SNZ2 [YNL333W]. added after new annotation (PR #142)
- oxygen + pyridoxine 5'-phosphate -> hydrogen peroxide + pyridoxal 5'-phosphate in the cytoplasm. pyridoxine 5'-phosphate oxidase (EC 1.4.3.5), encoded by PDX3 [YBR035C]. rxnDirection curated (PR #227)
- oxygen + pyridoxine -> hydrogen peroxide + pyridoxal in the cytoplasm. pyridoxine oxidase (EC 1.4.3.5), encoded by PDX3 [YBR035C].
- ammonium + 2 H2O + 0.5 oxygen + pyridoxal -> 2 hydrogen peroxide + pyridoxamine in the cytoplasm. pyridoxal oxidase (EC 1.4.3.5), encoded by PDX3 [YBR035C].
- NADP(+) + pyridoxine <-> H+ + NADPH + pyridoxal in the cytoplasm. Pyridoxine:NADP+ 4-oxidoreductase (EC 1.1.1.65), encoded by YPR127W. added after new annotation (PR #142)
- H2O + pyridoxamine 5'-phosphate -> phosphate + pyridoxamine in the cytoplasm. pyridoxamine phosphatase, no gene assigned.